Nogales2008 - Genome-scale metabolic network of Pseudomonas putida (iJN746) (ankueken/concordant_complexes): genome-scale metabolic model of Pseudomonas putida KT2440
File P_putida_iJN746.mat in the GitHub repository ankueken/concordant_complexes.

The model has 1056 reactions, 911 metabolites and 746 genes. Metabolites by compartment: cytosol 697, periplasm 125, extraorganism 89.
The model file names no subsystems; reactions are grouped by the subsystem or pathway that their identifiers have in BiGG, VMH, KEGG or MetaCyc, so a group may be only a fragment of its pathway.

Subsystems (reactions, genes):
- Exchange and demand reactions: 96, 0
- Transport, Inner Membrane: 74, 86
- Cell Envelope Biosynthesis: 69, 23
- Cofactor and Prosthetic Group Biosynthesis: 69, 70
- Transport, Outer Membrane Porin: 61, 9
- Nucleotide Salvage Pathway: 60, 26
- Glycerophospholipid metabolism: 49, 10
- Reactions with no subsystem: 32, 35
- Arginine and proline metabolism: 29, 33
- Membrane Lipid Metabolism: 28, 11
- PHAs Metabolism: 27, 5
- Aromatic Compounds Degradation, Toluene Pathway: 25, 15
- Aromatic Compounds Degradation, B Ketoadipate pathway: 23, 27
- Alternate Carbon Metabolism: 20, 22
- Lysine metabolism: 19, 11
- Valine, leucine, and isoleucine metabolism: 18, 12
- tRNA charging: 18, 20
- Purine and Pyrimidine Biosynthesis: 17, 15
- Transport, Outer Membrane: 15, 4
- Tyrosine, Tryptophan, and Phenylalanine Metabolism: 15, 16
- Inorganic Ion Transport and Metabolism: 14, 23
- Oxidative Phosphorylation: 13, 55
- Transport: 12, 15
- Pentose phosphate pathway: 12, 10
- Glycolysis / Gluconeogenesis: 12, 16
- Histidine metabolism: 12, 13
- Citric Acid Cycle: 11, 21
- Intracellular demand: 11, 0
- Valine, leucine and isoleucine degradation: 10, 4
- Threonine and Lysine Metabolism: 10, 11
- Alanine and Aspartate Metabolism: 9, 9
- Porphyrin and chlorophyll metabolism: 9, 9
- Folate Metabolism: 8, 15
- Glutamate metabolism: 7, 11
- Methionine Metabolism: 7, 6
- Pyruvate metabolism: 6, 5
- Glycine, serine and threonine metabolism: 6, 5
- Aromatic Compounds Degradation, Nicotinic acid pathway: 5, 0
- Sulfur metabolism: 5, 4
- Glycine, serine, alanine, and threonine metabolism: 5, 5
- Transport, periplasmatic: 5, 3
- Anaplerotic Reactions: 5, 5
- Tyrosine metabolism: 4, 4
- Vitamins and Cofactor Biosynthesis: 4, 4
- Aromatic Compounds Degradation, Gallic acid Metabolism: 4, 1
- Glycolysis: 3, 4
- TCA cycle: 3, 4
- Butanoate metabolism: 3, 2
- Aromatic Compound degradation: 3, 3
- Nitrogen metabolism: 3, 4
- Cysteine Metabolism: 3, 3
- Folate biosynthesis: 3, 3
- Pyrimidine catabolism: 3, 2
- Glycine and Serine Metabolism: 3, 7
- Propanoate metabolism: 2, 3
- Purine metabolism: 2, 2
- Transport, ABC system: 2, 12
- Phenylacetyl-CoA pathway: 2, 5
- Riboflavin metabolism: 2, 4
- Methane metabolism: 2, 8
- Central Metabolism: 2, 3
- Glyoxylate Metabolism: 2, 2
- Transport, extracellular: 2, 1
- NAD Metabolism: 2, 2
- Phenylalanine metabolism: 2, 6
- Cofactor biosynthesis: Vitamin B12: 2, 2
- Gluconeogenesis: 2, 2
- Purine synthesis: 2, 2
- Phenylalanine, tyrosine and tryptophan biosynthesis: 2, 2
- Benzoate degradation: 1, 2
- IMP Biosynthesis: 1, 2
- ROS Detoxification: 1, 3
- Other Amino Acid Metabolism: 1, 1
- Alternate Carbon and Nitrogen source, Amines and Polyamines Metabolism: 1, 1
- Cofactor and Prosthetic Group Biosynthesis, Porphyrin and Chlorophyll Metabolism: 1, 1
- Pyrimidine metabolism: 1, 1
- Tetrahydrobiopterin: 1, 1
- Amino acid metabolism: Cysteine and Methionine metabolism: 1, 1
- Heme synthesis: 1, 1
- Galactose metabolism: 1, 1
- Glycerolipid metabolism: 1, 0
- Glyoxylate and dicarboxylate metabolism: 1, 3
- Glutathione metabolism: 1, 3
- Terpenoid backbone biosynthesis: 1, 1
- Amino acids and related molecules: 1, 1
- Nicotinic acid pathway: 1, 0
- Polyprenyl Metabolism: 1, 1
- Methionine and cysteine metabolism: 1, 1
- Amino Acid Metabolism: 1, 1
- Homogentisate Pathway: 1, 1
- Respiration: 1, 1
- Peptidoglycan biosynthesis: 1, 0
- COA SYNTHESIS: 1, 1
- Fatty Acid Metabolism: 1, 1
- Nucleotides: 1, 2
- Selenoamino acid metabolism: 1, 1
- Tryptophan metabolism: 1, 1
- UREA CYCLE: 1, 3

Biomass reaction BiomassKT_TEMP (based on Ecoli, arbitrary values for lipids and heme): 0.05 5-Methyltetrahydrofolate + 5e-05 Acetyl-CoA + 0.488 L-Alanine + 0.001 AMP + 0.281 L-Arginine + 0.229 L-Asparagine + 0.229 L-Aspartate + 45.7318 ATP + 6e-06 Coenzyme A + 0.0005 cyclopropane phosphatidylethanolamine (dihexadec-9,10-cyclo-anoyl, n-C16:0 cyclo) + 0.0005 cyclopropane phosphatidylethanolamine (dioctadec-11,12-cyclo-anoyl, n-C18:0 cyclo) + 0.0005 cyclopropane phosphatidylglycerol (dihexadec-9,10-cyclo-anoyl, n-C16:0 cyclo) + 0.0005 cyclopropane phosphatidylglycerol (dioctadec-11,12-cyclo-anoyl, n-C18:0 cyclo) + 0.126 CTP + 0.087 L-Cysteine + 0.0247 dATP + 0.0254 dCTP + 0.0254 dGTP + 0.0247 dTTP + 1e-05 Flavin adenine dinucleotide oxidized + 0.25 L-Glutamine + 0.25 L-Glutamate + 0.582 Glycine + 0.203 GTP + 45.5608 H2O + 0.0005 Heme O + 0.09 L-Histidine + 0.276 L-Isoleucine + 0.428 L-Leucine + 0.326 L-Lysine + 0.146 L-Methionine + 0.00215 Nicotinamide adenine dinucleotide + 5e-05 Nicotinamide adenine dinucleotide - reduced + 0.00013 Nicotinamide adenine dinucleotide phosphate + 0.0004 Nicotinamide adenine dinucleotide phosphate - reduced + 0.0005 phosphatidylethanolamine (didodecanoyl, n-C12:0) + 0.0005 phosphatidylethanolamine (dihexadecanoyl, n-C16:0) + 0.0005 phosphatidylethanolamine (dihexadec-9enoyl, n-C16:1) + 0.0005 phosphatidylethanolamine (dioctadecanoyl, n-C18:0) + 0.0005 phosphatidylethanolamine (dioctadec-11-enoyl, n-C18:1) + 0.0005 Phosphatidylglycerol (didodecanoyl, n-C12:0) + 0.0005 Phosphatidylglycerol (dihexadecanoyl, n-C16:0) + 0.0005 Phosphatidylglycerol (dioctadecanoyl, n-C18:0) + 0.176 L-Phenylalanine + 0.21 L-Proline + 0.035 Putrescine + 0.205 L-Serine + 0.0005 Siroheme + 3e-06 Succinyl-CoA + 0.241 L-Threonine + 0.054 L-Tryptophan + 0.131 L-Tyrosine + 0.003 UDPglucose + 0.136 UTP + 0.402 L-Valine => 45.5608 ADP + 45.5603 H+ + 45.5628 Phosphate + 0.7302 Diphosphate